A KEGG organism pathway
Organism: Streptococcus ilei I-G2 (Prokaryotes > Bacteria > Bacilli > Streptococcus)
Projected from a reference pathway through KEGG orthologs, so not all of it need apply to this organism.

Reaction sequence 1:
1. D-Glucose 1-phosphate => dTDP-glucose. dTTP + D-Glucose 1-phosphate <=> Diphosphate + dTDP-glucose (R02328, EC 2.7.7.24). Catalysed by glucose-1-phosphate thymidylyltransferase: N596_01745.
2. dTDP-glucose => dTDP-4-oxo-6-deoxy-D-glucose. dTDP-glucose <=> dTDP-4-oxo-6-deoxy-D-glucose + H2O (R06513, EC 4.2.1.46). Catalysed by dTDP-glucose 4,6-dehydratase: N596_01755.
3. dTDP-4-oxo-6-deoxy-D-glucose <=> dTDP-4-dehydro-beta-L-rhamnose (R06514, EC 5.1.3.13). Catalysed by dTDP-4-dehydrorhamnose 3,5-epimerase: N596_01750.
4. dTDP-4-dehydro-beta-L-rhamnose => dTDP-L-rhamnose. dTDP-L-rhamnose + NADP+ <=> dTDP-4-dehydro-beta-L-rhamnose + NADPH + H+ (R02777, EC 1.1.1.133). Catalysed by dTDP-4-dehydrorhamnose reductase: N596_03755.

Further reactions:
  UDP-N-acetyl-alpha-D-glucosamine <=> UDP-N-acetyl-D-mannosamine (R00420, EC 5.1.3.14). Catalysed by UDP-N-acetylglucosamine 2-epimerase (non-hydrolysing): N596_06785, N596_08305.
  D-Glucose 1-phosphate <=> UDP-glucose. UTP + D-Glucose 1-phosphate <=> Diphosphate + UDP-glucose (R00289, EC 2.7.7.9). Catalysed by UTP--glucose-1-phosphate uridylyltransferase: N596_06490.
  N-Acetyl-alpha-D-glucosamine 1-phosphate => UDP-N-acetyl-alpha-D-glucosamine. UTP + N-Acetyl-alpha-D-glucosamine 1-phosphate <=> Diphosphate + UDP-N-acetyl-alpha-D-glucosamine (R00416, EC 2.7.7.23). Catalysed by bifunctional UDP-N-acetylglucosamine pyrophosphorylase / glucosamine-1-phosphate N-acetyltransferase: glmU (N596_00670).

Other genes on the map:
  N596_01545: UDP-glucose 4-epimerase [K01784; EC 5.1.3.2]
  N596_06755: UDP-galactopyranose mutase [K01854; EC 5.4.99.9]
  N596_05395: mannose-6-phosphate isomerase [K01809; EC 5.3.1.8]

This pathway is O-Antigen nucleotide sugar biosynthesis - Streptococcus ilei I-G2.
KEGG pathway sig00541
Class: Metabolism > Glycan biosynthesis and metabolism

Modules complete in this genome:
  dTDP-L-Rha biosynthesis, Glc-1P => dTDP-L-Rha (M00793)
